One subsystem of Pichia pastoris (Schwebus/DTU_Biobuilders_2021), a genome-scale metabolic model of Komagataella pastoris: 44 reactions and 63 genes.

reaction | equation | compartment | EC | gene rule | PMID
(S)-Dihydroorotate:oxygen oxidoreductase | Oxygen_O2 + (S)-Dihydroorotate_C5H6N2O4 <=> H2O2_H2O2 + Orotate_C5H4N2O4 | mitochondrion | - | PAS_chr2-2_0021 | -
NADPH:oxidized-thioredoxin oxidoreductase | NADP+_C21H29N7O17P3 + Thioredoxin_C10H14N4O4S2R4 <=> H+_H + NADPH_C21H30N7O17P3 + Thioredoxin disulfide_C10H12N4O4S2R4 | cytosol | - | PAS_chr2-2_0480 | -
ATP:dCMP phosphotransferase | ATP_C10H16N5O13P3 + dCMP_C9H14N3O7P <=> ADP_C10H15N5O10P2 + dCDP_C9H15N3O10P2 | cytosol | - | PAS_chr2-1_0543 | -
ATP:CMP phosphotransferase | ATP_C10H16N5O13P3 + CMP_C9H14N3O8P <=> ADP_C10H15N5O10P2 + CDP_C9H15N3O11P2 | cytosol | - | PAS_chr2-1_0543 | -
ATP:UMP phosphotransferase | ATP_C10H16N5O13P3 + UMP_C9H13N2O9P <=> ADP_C10H15N5O10P2 + UDP_C9H14N2O12P2 | cytosol | - | PAS_chr2-1_0543 | -
2'-Deoxyuridine 5'-diphosphate:oxidized-thioredoxin | UDP_C9H14N2O12P2 + Thioredoxin_C10H14N4O4S2R4 => H2O_H2O + Thioredoxin disulfide_C10H12N4O4S2R4 + dUDP_C9H14N2O11P2 | cytosol | - | PAS_chr1-1_0282 and PAS_chr4_0197 | -
ATP:dUDP phosphotransferase | ATP_C10H16N5O13P3 + dUDP_C9H14N2O11P2 => ADP_C10H15N5O10P2 + dUTP_C9H15N2O14P3 | cytosol | - | PAS_chr2-2_0059 | -
ATP:UDP phosphotransferase | ATP_C10H16N5O13P3 + UDP_C9H14N2O12P2 <=> ADP_C10H15N5O10P2 + UTP_C9H15N2O15P3 | cytosol | - | PAS_chr2-2_0059 | -
Uridine triphosphate pyrophosphohydrolase | H2O_H2O + UTP_C9H15N2O15P3 => Diphosphate_P2H4O7 + UMP_C9H13N2O9P | cytosol | - | PAS_chr3_1255 | -
Orotidine-5'-phosphate:diphosphate | Diphosphate_P2H4O7 + Orotidine 5'-phosphate_C10H13N2O11P <=> 5-Phospho-alpha-D-ribose 1-diphosphate_C5H13O14P3 + Orotate_C5H4N2O4 | cytosol | - | PAS_chr3_1197 | -
UMP:diphosphate phospho-alpha-D-ribosyltransferase | 5-Phospho-alpha-D-ribose 1-diphosphate_C5H13O14P3 + Uracil_C4H4N2O2 <=> Diphosphate_P2H4O7 + UMP_C9H13N2O9P | cytosol | - | PAS_chr1-1_0262 | -
CTP:RNA cytidylyltransferase (DNA-directed); | Diphosphate_P2H4O7 + RNA_C10H18O13P2R2(C5H8O6PR)n => CTP_C9H16N3O14P3 | cytosol | - | (PAS_chr3_0942 and PAS_chr1-1_0259 and PAS_chr3_0568 and PAS_chr3_0651 and PAS_chr3_0574 and PAS_chr2-2_0431 and PAS_chr2-2_0387 and PAS_chr2-1_0125 and PAS_chr2-1_0554 and PAS_chr4_0826 and PAS_chr1-4_0324 and PAS_chr4_0925 and PAS_chr4_0697 and PAS_chr4_0302 and PAS_chr4_0239 and PAS_chr4_0735) or PAS_chr1-4_0359 or PAS_chr2-1_0223 or PAS_chr2-2_0309 or PAS_chr2-2_0104 or PAS_chr3_0157 or PAS_chr3_0244 or PAS_chr3_0707 or PAS_chr4_0344 or PAS_chr4_0906 | -
ATP:CDP phosphotransferase | ATP_C10H16N5O13P3 + CDP_C9H15N3O11P2 <=> ADP_C10H15N5O10P2 + CTP_C9H16N3O14P3 | cytosol | - | PAS_chr2-2_0059 | -
ATP:dTDP phosphotransferase | ATP_C10H16N5O13P3 + dTDP_C10H16N2O11P2 <=> ADP_C10H15N5O10P2 + dTTP_C10H17N2O14P3 | cytosol | - | PAS_chr2-2_0059 | -
ATP:dCDP phosphotransferase | ATP_C10H16N5O13P3 + dCDP_C9H15N3O10P2 <=> ADP_C10H15N5O10P2 + dCTP_C9H16N3O13P3 | cytosol | - | PAS_chr2-2_0059 | -
ATP:dTMP phosphotransferase | ATP_C10H16N5O13P3 + dTMP_C10H15N2O8P <=> ADP_C10H15N5O10P2 + dTDP_C10H16N2O11P2 | cytosol | - | PAS_chr3_0262 | -
UTP:RNA uridylyltransferase | Diphosphate_P2H4O7 + RNA_C10H18O13P2R2(C5H8O6PR)n => UTP_C9H15N2O15P3 | cytosol | - | (PAS_chr3_0942 and PAS_chr1-1_0259 and PAS_chr3_0568 and PAS_chr3_0651 and PAS_chr3_0574 and PAS_chr2-2_0431 and PAS_chr2-2_0387 and PAS_chr2-1_0125 and PAS_chr2-1_0554 and PAS_chr4_0826 and PAS_chr1-4_0324 and PAS_chr4_0925 and PAS_chr4_0697 and PAS_chr4_0302 and PAS_chr4_0239 and PAS_chr4_0735) or PAS_chr1-4_0359 or PAS_chr2-1_0223 or PAS_chr2-2_0434 or PAS_chr2-2_0309 or PAS_chr2-2_0104 or PAS_chr3_0157 or PAS_chr3_0244 or PAS_chr3_0707 or PAS_chr4_0344 or PAS_chr4_0906 | -
UTP:ammonia ligase (ADP-forming) | ATP_C10H16N5O13P3 + UTP_C9H15N2O15P3 + NH3_NH3 => ADP_C10H15N5O10P2 + Orthophosphate_H3PO4 + CTP_C9H16N3O14P3 | cytosol | - | PAS_chr4_0994 | -
deoxyuridine:orthophosphate 2-deoxy-D-ribosyltransferase; | Orthophosphate_H3PO4 + Deoxyuridine_C9H12N2O5 <=> 2-Deoxy-D-ribose 1-phosphate_C5H11O7P + Uracil_C4H4N2O2 | cytosol | - | PAS_chr1-1_0132 | -
Deoxycytidine triphosphate:DNA deoxynucleotidyltransferase | Diphosphate_P2H4O7 + DNA_C10H17O8PR2(C5H8O5PR)n => dCTP_C9H16N3O13P3 | cytosol | - | (PAS_chr3_0765 and PAS_chr3_0703 and PAS_chr2-1_0868 and PAS_chr2-1_0163 and PAS_chr2-1_0100 and PAS_chr2-1_0697 and PAS_chr2-2_0349 and PAS_chr1-4_0703 and PAS_chr4_0229 and PAS_chr1-3_0083) or PAS_chr2-1_0395 or PAS_chr2-1_0500 or PAS_chr4_0323 | -
deoxythymidine triphosphate:DNA deoxynucleotidyltransferase | Diphosphate_P2H4O7 + DNA_C10H17O8PR2(C5H8O5PR)n => dTTP_C10H17N2O14P3 | cytosol | - | (PAS_chr3_0765 and PAS_chr3_0703 and PAS_chr2-1_0868 and PAS_chr2-1_0163 and PAS_chr2-1_0100 and PAS_chr2-1_0697 and PAS_chr2-2_0349 and PAS_chr1-4_0703 and PAS_chr4_0229 and PAS_chr1-3_0083) or PAS_chr2-1_0395 or PAS_chr2-1_0500 or PAS_chr4_0323 | -
dUTP nucleotidohydrolase | H2O_H2O + dUTP_C9H15N2O14P3 => Diphosphate_P2H4O7 + dUMP_C9H13N2O8P | cytosol | - | PAS_chr3_1255 or PAS_chr2-1_0478 | -
5,10-Methylenetetrahydrofolate:dUMP C-methyltransferase | 5,10-Methylenetetrahydrofolate_C20H23N7O6 + dUMP_C9H13N2O8P => Dihydrofolate_C19H21N7O6 + dTMP_C10H15N2O8P | cytosol | - | PAS_chr3_0996 | -
ATP:dUMP phosphotransferase | ATP_C10H16N5O13P3 + dUMP_C9H13N2O8P => ADP_C10H15N5O10P2 + dUDP_C9H14N2O11P2 | cytosol | - | PAS_chr3_0262 | -
2'-Deoxyuridine 5'-monophosphate phosphohydrolase | H2O_H2O + dUMP_C9H13N2O8P => Orthophosphate_H3PO4 + Deoxyuridine_C9H12N2O5 | cytosol | - | - | -
Cytidine-5'-monophosphate phosphohydrolase | H2O_H2O + CMP_C9H14N3O8P => Orthophosphate_H3PO4 + Cytidine_C9H13N3O5 | cytosol | - | - | -
ATP:cytidine 5'-phosphotransferase | ATP_C10H16N5O13P3 + Cytidine_C9H13N3O5 => ADP_C10H15N5O10P2 + CMP_C9H14N3O8P | cytosol | - | PAS_chr2-1_0770 | -
GTP:cytidine 5'-phosphotransferase | GTP_C10H16N5O14P3 + Cytidine_C9H13N3O5 => GDP_C10H15N5O11P2 + CMP_C9H14N3O8P | cytosol | - | PAS_chr2-1_0770 | -
Cytidine ribohydrolase | H2O_H2O + Cytidine_C9H13N3O5 => D-Ribose_C5H10O5 + Cytosine_C4H5N3O | cytosol | - | - | -
Cytosine aminohydrolase | H2O_H2O + Cytosine_C4H5N3O => NH3_NH3 + Uracil_C4H4N2O2 | cytosol | - | PAS_chr2-1_0047 | -
Cytidine aminohydrolase | H2O_H2O + Cytidine_C9H13N3O5 => NH3_NH3 + Uridine_C9H12N2O6 | cytosol | - | PAS_chr3_0726 | -
ATP:uridine 5'-phosphotransferase | ATP_C10H16N5O13P3 + Uridine_C9H12N2O6 => ADP_C10H15N5O10P2 + UMP_C9H13N2O9P | cytosol | - | PAS_chr2-1_0770 | -
GTP:uridine 5'-phosphotransferase | GTP_C10H16N5O14P3 + Uridine_C9H12N2O6 => GDP_C10H15N5O11P2 + UMP_C9H13N2O9P | cytosol | - | PAS_chr2-1_0770 | -
(S)-dihydroorotate amidohydrolase | H2O_H2O + (S)-Dihydroorotate_C5H6N2O4 <=> N-Carbamoyl-L-aspartate_C5H8N2O5 | cytosol | - | PAS_chr2-1_0593 | -
dCMP aminohydrolase | H2O_H2O + dCMP_C9H14N3O7P => NH3_NH3 + dUMP_C9H13N2O8P | cytosol | - | PAS_chr1-1_0163 | -
UDP-glucose glucophosphohydrolase | H2O_H2O + UDP-glucose_C15H24N2O17P2 => D-Glucose 1-phosphate_C6H13O9P + UMP_C9H13N2O9P | cytosol | - | - | -
hydrogen-carbonate:L-glutamine amido-ligase (ADP-forming, | 2 ATP_C10H16N5O13P3 + H2O_H2O + CO2_CO2 + L-Glutamine_C5H10N2O3 => 2 ADP_C10H15N5O10P2 + Orthophosphate_H3PO4 + L-Glutamate_C5H9NO4 + Carbamoyl phosphate_CH4NO5P | cytosol | - | PAS_chr3_0799 and PAS_chr4_0138 | -
carbamoyl-phosphate:L-aspartate carbamoyltransferase | L-Aspartate_C4H7NO4 + Carbamoyl phosphate_CH4NO5P => Orthophosphate_H3PO4 + N-Carbamoyl-L-aspartate_C5H8N2O5 | cytosol | - | PAS_chr2-2_0142 | -
2'-Deoxycytidine diphosphate:oxidized-thioredoxin 2'-oxidoreductase | Thioredoxin_C10H14N4O4S2R4 + CDP_C9H15N3O11P2 => H2O_H2O + Thioredoxin disulfide_C10H12N4O4S2R4 + dCDP_C9H15N3O10P2 | cytosol | - | PAS_chr1-1_0282 and PAS_chr4_0197 | -
CTP:RNA cytidylyltransferase (DNA-directed); | Diphosphate_P2H4O7 + RNA_C10H18O13P2R2(C5H8O6PR)n => CTP_C9H16N3O14P3 | mitochondrion | - | PAS_chr1-4_0022 or PAS_chr1-4_0359 or PAS_chr2-2_0309 or PAS_chr2-2_0104 or PAS_chr3_0157 or PAS_chr3_0244 or PAS_chr3_0707 or PAS_chr4_0344 or PAS_chr4_0906 | -
UTP:RNA uridylyltransferase | Diphosphate_P2H4O7 + RNA_C10H18O13P2R2(C5H8O6PR)n => UTP_C9H15N2O15P3 | mitochondrion | - | PAS_chr1-4_0022 or PAS_chr1-4_0359 or PAS_chr2-2_0309 or PAS_chr2-2_0104 or PAS_chr3_0157 or PAS_chr3_0244 or PAS_chr3_0707 or PAS_chr4_0344 or PAS_chr4_0906 | -
Deoxycytidine triphosphate:DNA deoxynucleotidyltransferase | Diphosphate_P2H4O7 + DNA_C10H17O8PR2(C5H8O5PR)n => dCTP_C9H16N3O13P3 | mitochondrion | - | - | -
deoxythymidine triphosphate:DNA deoxynucleotidyltransferase | Diphosphate_P2H4O7 + DNA_C10H17O8PR2(C5H8O5PR)n => dTTP_C10H17N2O14P3 | mitochondrion | - | - | -
orotidine-5'-phosphate carboxy-lyase (UMP-forming) | Orotidine 5'-phosphate_C10H13N2O11P => CO2_CO2 + UMP_C9H13N2O9P | cytosol | - | PAS_chr3_0381 | -

Genes: PAS_chr1-1_0282, PAS_chr4_0197, PAS_chr2-2_0021, PAS_chr2-2_0480, PAS_chr3_0996, PAS_chr2-2_0142, PAS_chr1-1_0132, PAS_chr3_1197, PAS_chr1-1_0262, PAS_chr2-1_0770, PAS_chr2-1_0543, PAS_chr3_0262, PAS_chr2-2_0059, PAS_chr1-4_0022, PAS_chr1-4_0359, PAS_chr2-2_0309, PAS_chr2-2_0104, PAS_chr3_0157, PAS_chr3_0244, PAS_chr3_0707, PAS_chr4_0344, PAS_chr4_0906, PAS_chr3_0942, PAS_chr1-1_0259, PAS_chr3_0568, PAS_chr3_0651, PAS_chr3_0574, PAS_chr2-2_0431, PAS_chr2-2_0387, PAS_chr2-1_0125, PAS_chr2-1_0554, PAS_chr4_0826, PAS_chr1-4_0324, PAS_chr4_0925, PAS_chr4_0697, PAS_chr4_0302, PAS_chr4_0239, PAS_chr4_0735, PAS_chr2-1_0223, PAS_chr2-2_0434, PAS_chr3_0765, PAS_chr3_0703, PAS_chr2-1_0868, PAS_chr2-1_0163, PAS_chr2-1_0100, PAS_chr2-1_0697, PAS_chr2-2_0349, PAS_chr1-4_0703, PAS_chr4_0229, PAS_chr1-3_0083, PAS_chr2-1_0395, PAS_chr2-1_0500, PAS_chr4_0323, PAS_chr2-1_0593, PAS_chr2-1_0047, PAS_chr1-1_0163, PAS_chr3_0726, PAS_chr3_1255, PAS_chr2-1_0478, PAS_chr3_0381, PAS_chr4_0994, PAS_chr3_0799, PAS_chr4_0138

Subsystem: Pyrimidine metabolism